Methane metabolism in Escherichia coli O104 H4 str 11 03943
Subsystem of AGORA2 Escherichia coli O104 H4 str 11 03943, a genome-scale metabolic model of Escherichia coli O104 H4 str 11 03943, version 2.01. It holds 5 reactions and 6 genes.

- D-arabino-6-Phospho-hex-3-ulose ⇌ D-Fructose 6-phosphate in the cytosol. 6-phospho-3-hexuloisomerase (EC 5.3.1.27), encoded by WP_001149592.1 or BAE63_RS06440. MetaNetX MNXR85335.
- alpha,beta-Dihydroxyethyl-ThDP + formaldehyde ⇌ glycerone + H+ + Thiamine diphosphate in the cytosol. alpha,beta-Dihydroxyethyl-TPP:formaldehyde glycolaldehydetransferase, encoded by WP_000006808.1.
- formaldehyde + D-xylulose 5-phosphate(2-) ⇌ glycerone + Glyceraldehyde 3-phosphate in the cytosol. D-Xylulose-5-phosphate:formaldehyde glycolaldehydetransferase, encoded by WP_000006808.1.
- hydroxymethylglutathione + NAD+ ⇌ S-formylglutathionate(1-) + H+ + NADH in the cytosol. formaldehyde dehydrogenase (EC 1.1.1, 1.1.1.284), encoded by BAE63_RS16745 or WP_000842102.1. MetaNetX MNXR2062.
- S-(hydroxymethyl)glutathione(1-) + NADP+ ⇌ S-formylglutathionate(1-) + H+ + NADPH in the cytosol. S-(hydroxymethyl)glutathione:NADP+ oxidoreductase (EC 1.1.1.284), encoded by WP_000646142.1 or (WP_000842102.1 or BAE63_RS16745). MetaNetX MNXR8605.